# Metabolic pathways - Paracoccus stylophorae (part 5 of 8)
KEGG pathway pstl01100
Organism: Paracoccus stylophorae (Prokaryotes > Bacteria > Alphaproteobacteria > Paracoccus)
The steps and any description are KEGG's general ones. This genome's genes are matched to them by orthology.

Pyridoxal phosphate biosynthesis, erythrose-4P => pyridoxal-P (module M00124, partly present):
Step 5: 2-Amino-3-oxo-4-phosphonooxybutyrate <=> 3-Amino-2-oxopropyl phosphate. 2-Amino-3-oxo-4-phosphonooxybutyrate <=> 3-Amino-2-oxopropyl phosphate + CO2 (R07406, EC 1.1.1.262). Catalysed by 4-hydroxythreonine-4-phosphate dehydrogenase: pdxA.
Step 6: 3-Amino-2-oxopropyl phosphate <=> Pyridoxine phosphate. 3-Amino-2-oxopropyl phosphate + 1-Deoxy-D-xylulose 5-phosphate <=> Pyridoxine phosphate + Orthophosphate + 2 H2O (R05838, EC 2.6.99.2). Catalysed by pyridoxine 5-phosphate synthase: JHW45_03130.
Step 7: Pyridoxine phosphate <=> Pyridoxal phosphate. Pyridoxine phosphate + Oxygen <=> Hydrogen peroxide + Pyridoxal phosphate (R00278, EC 1.4.3.5). Catalysed by pyridoxamine 5'-phosphate oxidase: pdxH (JHW45_13115).

Betaine degradation, bacteria, betaine => pyruvate (module M00975, partly present):
Step 1: Betaine <=> N,N-Dimethylglycine. Reaction R13016. No gene is listed for this step.
Step 2: N,N-Dimethylglycine <=> Sarcosine. N,N-Dimethylglycine + Tetrahydrofolate + Electron-transferring flavoprotein <=> Sarcosine + 5,10-Methylenetetrahydrofolate + Reduced electron-transferring flavoprotein (R01565, EC 1.5.8.4). Catalysed by dimethylglycine dehydrogenase: JHW45_04070.
Step 3: Sarcosine <=> Glycine. Sarcosine + H2O + Oxygen <=> Glycine + Formaldehyde + Hydrogen peroxide (R00610, EC 1.5.3.1). Catalysed by sarcosine oxidase, subunit alpha: JHW45_03455; sarcosine oxidase, subunit beta: JHW45_03435; sarcosine oxidase, subunit delta: JHW45_03450; sarcosine oxidase, subunit gamma: JHW45_03460. Alternatively: Sarcosine + Tetrahydrofolate + Oxygen <=> Glycine + 5,10-Methylenetetrahydrofolate + Hydrogen peroxide (R12967, EC 1.5.3.24). Catalysed by sarcosine oxidase, subunit alpha: JHW45_03455; sarcosine oxidase, subunit beta: JHW45_03435; sarcosine oxidase, subunit delta: JHW45_03450; sarcosine oxidase, subunit gamma: JHW45_03460.
Step 4: Glycine <=> L-Serine. Reaction R00945 (JHW45_05610), as in step 1 of module M00140.
Step 5: L-Serine <=> Pyruvate. L-Serine <=> Pyruvate + Ammonia (R00220, EC 4.3.1.17, 4.3.1.19). Catalysed by L-serine dehydratase: JHW45_06595, JHW45_14925; threonine dehydratase: eutB (JHW45_05760), JHW45_12715, ilvA (JHW45_14660).

NAD biosynthesis, tryptophan => quinolinate => NAD (module M00912, partly present):
Step 1: L-Tryptophan <=> L-Formylkynurenine. L-Tryptophan + Oxygen <=> L-Formylkynurenine (R00678, EC 1.13.11.11). Catalysed by tryptophan 2,3-dioxygenase: kynA (JHW45_16470).
Step 2: L-Formylkynurenine <=> L-Kynurenine. Reaction R01959. No gene is listed for this step.
Step 3: L-Kynurenine <=> 3-Hydroxy-L-kynurenine. Reaction R01960. No gene is listed for this step.
Step 4: 3-Hydroxy-L-kynurenine <=> 3-Hydroxyanthranilate. 3-Hydroxy-L-kynurenine + H2O <=> 3-Hydroxyanthranilate + L-Alanine (R02668, EC 3.7.1.3). Catalysed by kynureninase: kynU (JHW45_06990).
Step 5: 3-Hydroxyanthranilate <=> 2-Amino-3-carboxymuconate semialdehyde. 3-Hydroxyanthranilate + Oxygen <=> 2-Amino-3-carboxymuconate semialdehyde (R02665, EC 1.13.11.6). Catalysed by 3-hydroxyanthranilate 3,4-dioxygenase: JHW45_06950.
Step 6: 2-Amino-3-carboxymuconate semialdehyde <=> Quinolinate. Quinolinate + H2O <=> 2-Amino-3-carboxymuconate semialdehyde (R04293). Non-enzymatic.
Step 7: Quinolinate <=> Nicotinate D-ribonucleotide. Reaction R03348. No gene is listed for this step.
Step 8: Nicotinate D-ribonucleotide <=> Deamino-NAD+. ATP + Nicotinate D-ribonucleotide <=> Diphosphate + Deamino-NAD+ (R03005, EC 2.7.7.18). Catalysed by nicotinate-nucleotide adenylyltransferase: JHW45_08705.
Step 9: Deamino-NAD+ <=> NAD+. ATP + Deamino-NAD+ + Ammonia <=> AMP + Diphosphate + NAD+ (R00189, EC 6.3.1.5). Catalysed by NAD+ synthase: JHW45_03005.

NAD biosynthesis, aspartate => quinolinate => NAD (module M00115, partly present):
Step 1: L-Aspartate <=> Iminoaspartate. L-Aspartate + NAD+ <=> Iminoaspartate + NADH + H+ (R07410, EC 1.4.1.21). Catalysed by aspartate dehydrogenase: JHW45_06935. Alternatively: L-Aspartate + NADP+ <=> Iminoaspartate + NADPH + H+ (R07407, EC 1.4.1.21). Catalysed by aspartate dehydrogenase: JHW45_06935.
Step 2: Iminoaspartate <=> Quinolinate. Reaction R04292. No gene is listed for this step.
Step 3: Quinolinate <=> Nicotinate D-ribonucleotide. Reaction R03348. No gene is listed for this step.
Step 4: Nicotinate D-ribonucleotide <=> Deamino-NAD+. Reaction R03005 (JHW45_08705), as in step 8 of module M00912.
Step 5: Deamino-NAD+ <=> NAD+. Reaction R00189 (JHW45_03005), as in step 9 of module M00912.

Purine degradation, xanthine => urea (module M00546, partly present):
Step 1: Xanthine <=> Urate. Reaction R02103 (JHW45_09185, JHW45_09180, xdhA, xdhB, JHW45_09175), as in step 7 of module M00958.
Step 2: Urate <=> 5-Hydroxyisourate. Urate + NADH + H+ + Oxygen <=> 5-Hydroxyisourate + NAD+ + H2O (R09514, EC 1.14.13.113). Catalysed by FAD-dependent urate hydroxylase: JHW45_15990.
Step 3: 5-Hydroxyisourate <=> 5-Hydroxy-2-oxo-4-ureido-2,5-dihydro-1H-imidazole-5-carboxylate. 5-Hydroxyisourate + H2O <=> 5-Hydroxy-2-oxo-4-ureido-2,5-dihydro-1H-imidazole-5-carboxylate (R06601, EC 3.5.2.17). Catalysed by 5-hydroxyisourate hydrolase: uraH (JHW45_12690).
Step 4: 5-Hydroxy-2-oxo-4-ureido-2,5-dihydro-1H-imidazole-5-carboxylate <=> (S)-Allantoin. Reaction R06604. No gene is listed for this step.
Step 5: (S)-Allantoin <=> Allantoate. (S)-Allantoin + H2O <=> Allantoate (R02425, EC 3.5.2.5). Catalysed by allantoinase: puuE (JHW45_12735).
Step 6: Allantoate <=> Urea. Reaction R02422. No gene is listed for this step.

Phenylalanine biosynthesis, chorismate => phenylpyruvate => phenylalanine (module M00024, partly present):
Step 1: Chorismate <=> Prephenate (R01715, EC 5.4.99.5). Catalysed by chorismate mutase: JHW45_04650.
Step 2: Prephenate <=> Phenylpyruvate. Prephenate <=> Phenylpyruvate + H2O + CO2 (R01373, EC 4.2.1.51). Catalysed by prephenate dehydratase: JHW45_08625.
Step 3: Phenylpyruvate <=> L-Phenylalanine. L-Phenylalanine + 2-Oxoglutarate <=> Phenylpyruvate + L-Glutamate (R00694, EC 2.6.1.1, 2.6.1.9). Catalysed by aspartate aminotransferase: JHW45_12975; aspartate aminotransferase: JHW45_14095; histidinol-phosphate aminotransferase: JHW45_07890, JHW45_16245.

GABA (gamma-Aminobutyrate) shunt (module M00027, partly present):
Step 1: L-Glutamate <=> 4-Aminobutanoate. Reaction R00261. No gene is listed for this step.
Step 2: 4-Aminobutanoate <=> Succinate semialdehyde. 4-Aminobutanoate + 2-Oxoglutarate <=> Succinate semialdehyde + L-Glutamate (R01648, EC 2.6.1.19). Catalysed by 4-aminobutyrate aminotransferase: JHW45_01725.
Step 3: Succinate semialdehyde <=> Succinate. Succinate semialdehyde + NAD+ + H2O <=> Succinate + NADH + H+ (R00713, EC 1.2.1.16). Catalysed by succinate-semialdehyde dehydrogenase / glutarate-semialdehyde dehydrogenase: JHW45_03965, JHW45_06925, JHW45_14115. Alternatively: Succinate semialdehyde + NADP+ + H2O <=> Succinate + NADPH + H+ (R00714, EC 1.2.1.16, 1.2.1.79). Catalysed by succinate-semialdehyde dehydrogenase / glutarate-semialdehyde dehydrogenase: JHW45_03965, JHW45_06925, JHW45_14115.

Methionine degradation (module M00035, partly present):
Step 1: L-Methionine <=> S-Adenosyl-L-methionine. Orthophosphate + Diphosphate + S-Adenosyl-L-methionine <=> ATP + L-Methionine + H2O (R00177, EC 2.5.1.6). Catalysed by S-adenosylmethionine synthetase: JHW45_07480.
Step 2: S-Adenosyl-L-methionine <=> S-Adenosyl-L-homocysteine. S-Adenosyl-L-methionine + DNA cytosine <=> S-Adenosyl-L-homocysteine + 5-Methylcytosine in DNA (R04858, EC 2.1.1.37). Catalysed by DNA (cytosine-5)-methyltransferase 1: JHW45_00940, JHW45_11930, JHW45_12400.
Step 3: S-Adenosyl-L-homocysteine <=> L-Homocysteine. S-Adenosyl-L-homocysteine + H2O <=> Adenosine + L-Homocysteine (R00192, EC 3.13.2.1). Catalysed by adenosylhomocysteinase: JHW45_07485.
Step 4: L-Serine + L-Homocysteine <=> L-Cystathionine. Reaction R01290. No gene is listed for this step.

CMP-KDO biosynthesis, ribulose-5P => CMP-KDO (module M00063, partly present):
Step 1: D-Ribulose 5-phosphate <=> D-Arabinose 5-phosphate. D-Arabinose 5-phosphate <=> D-Ribulose 5-phosphate (R01530, EC 5.3.1.13). Catalysed by arabinose-5-phosphate isomerase: JHW45_16635.
Step 2: D-Arabinose 5-phosphate <=> 3-Deoxy-D-manno-octulosonate 8-phosphate. 3-Deoxy-D-manno-octulosonate 8-phosphate + Orthophosphate <=> Phosphoenolpyruvate + D-Arabinose 5-phosphate + H2O (R03254, EC 2.5.1.55). Catalysed by 2-dehydro-3-deoxyphosphooctonate aldolase (KDO 8-P synthase): kdsA (JHW45_08255).
Step 3: 3-Deoxy-D-manno-octulosonate 8-phosphate <=> 3-Deoxy-D-manno-octulosonate. Reaction R03350. No gene is listed for this step.
Step 4: 3-Deoxy-D-manno-octulosonate <=> CMP-3-deoxy-D-manno-octulosonate. CTP + 3-Deoxy-D-manno-octulosonate <=> Diphosphate + CMP-3-deoxy-D-manno-octulosonate (R03351, EC 2.7.7.38). Catalysed by 3-deoxy-manno-octulosonate cytidylyltransferase (CMP-KDO synthetase): kdsB (JHW45_01610).

Denitrification, nitrate => nitrogen (module M00529, partly present):
Step 1: Nitrate <=> Nitrite. Nitrite + Acceptor + H2O <=> Nitrate + Reduced acceptor (R00798, EC 1.7.99.-). Catalysed by nitrate reductase / nitrite oxidoreductase, alpha subunit: JHW45_00310; nitrate reductase / nitrite oxidoreductase, beta subunit: narH (JHW45_00305); nitrate reductase gamma subunit: narI (JHW45_00295).
Step 2: Nitrite <=> Nitric oxide. Nitric oxide + H2O + Ferricytochrome c <=> Nitrite + Ferrocytochrome c + H+ (R00783, EC 1.7.2.1). Catalysed by nitrite reductase (NO-forming): nirK (JHW45_12220). Alternatively: Nitric oxide + H2O + Oxidized azurin <=> Nitrite + Reduced azurin + H+ (R00785, EC 1.7.2.1). Catalysed by nitrite reductase (NO-forming): nirK.
Step 3: Nitric oxide <=> Nitrous oxide. Reaction R00294. No gene is listed for this step.
Step 4: Nitrous oxide <=> Nitrogen. Reaction R02804. No gene is listed for this step.

Isoleucine biosynthesis, pyruvate => 2-oxobutanoate (module M00535, partly present):
Step 1: Pyruvate <=> (R)-2-Methylmalate. Reaction R07399. No gene is listed for this step.
Step 2: (R)-2-Methylmalate <=> 2-Methylmaleate. (R)-2-Methylmalate <=> 2-Methylmaleate + H2O (R03896, EC 4.2.1.35). Catalysed by 3-isopropylmalate/(R)-2-methylmalate dehydratase large subunit: leuC; 3-isopropylmalate/(R)-2-methylmalate dehydratase small subunit: leuD.
Step 3: 2-Methylmaleate <=> D-erythro-3-Methylmalate. 2-Methylmaleate + H2O <=> D-erythro-3-Methylmalate (R03898, EC 4.2.1.35). Catalysed by 3-isopropylmalate/(R)-2-methylmalate dehydratase large subunit: leuC; 3-isopropylmalate/(R)-2-methylmalate dehydratase small subunit: leuD.
Step 4: D-erythro-3-Methylmalate <=> 2-Oxobutanoate. 2-Oxobutanoate + CO2 + NADH + H+ <=> D-erythro-3-Methylmalate + NAD+ (R00994, EC 1.1.1.85). Catalysed by 3-isopropylmalate dehydrogenase: leuB.

Thiamine salvage pathway, HMP/HET => TMP (module M00899, partly present):
Step 1: 5-(2-Hydroxyethyl)-4-methylthiazole <=> 4-Methyl-5-(2-phosphooxyethyl)thiazole. Reaction R04448. No gene is listed for this step.
Step 2: New starting compound: 4-Amino-5-hydroxymethyl-2-methylpyrimidine <=> 4-Amino-2-methyl-5-(phosphooxymethyl)pyrimidine. ATP + 4-Amino-5-hydroxymethyl-2-methylpyrimidine <=> ADP + 4-Amino-2-methyl-5-(phosphooxymethyl)pyrimidine (R03471, EC 2.7.1.49). Catalysed by hydroxymethylpyrimidine/phosphomethylpyrimidine kinase: thiD (JHW45_15715).
Step 3: 4-Amino-2-methyl-5-(phosphooxymethyl)pyrimidine <=> 4-Amino-5-hydroxymethyl-2-methylpyrimidine diphosphate. ATP + 4-Amino-2-methyl-5-(phosphooxymethyl)pyrimidine <=> ADP + 4-Amino-5-hydroxymethyl-2-methylpyrimidine diphosphate (R04509, EC 2.7.4.7). Catalysed by hydroxymethylpyrimidine/phosphomethylpyrimidine kinase: thiD.
Step 4: 4-Amino-5-hydroxymethyl-2-methylpyrimidine diphosphate + 4-Methyl-5-(2-phosphooxyethyl)thiazole <=> Thiamin monophosphate. 4-Amino-5-hydroxymethyl-2-methylpyrimidine diphosphate + 4-Methyl-5-(2-phosphooxyethyl)thiazole <=> Diphosphate + Thiamin monophosphate (R03223, EC 2.5.1.3). Catalysed by thiamine-phosphate pyrophosphorylase: JHW45_08480, JHW45_15695.

Dimethylsulfoniopropionate (DMSP) degradation, demethylation pathway, DMSP => methanethiol (module M00990, partly present):
Step 1: S,S-Dimethyl-beta-propiothetin <=> 3-(Methylthio)propanoate. Reaction R10333. No gene is listed for this step.
Step 2: 3-(Methylthio)propanoate <=> 3-(Methylthio)propanoyl-CoA. ATP + 3-(Methylthio)propanoate + CoA <=> AMP + Diphosphate + 3-(Methylthio)propanoyl-CoA (R10820, EC 6.2.1.44). Catalysed by 3-(methylthio)propionyl---CoA ligase: JHW45_09560.
Step 3: 3-(Methylthio)propanoyl-CoA <=> 3-(Methylthio)acryloyl-CoA. 3-(Methylthio)propanoyl-CoA + Acceptor <=> 3-(Methylthio)acryloyl-CoA + Reduced acceptor (R11130, EC 1.3.99.41). Catalysed by 3-(methylsulfanyl)propanoyl-CoA dehydrogenase: JHW45_03065, JHW45_12925.
Step 4: 3-(Methylthio)acryloyl-CoA <=> Methanethiol + Acetaldehyde. 3-(Methylthio)acryloyl-CoA + 2 H2O <=> Acetaldehyde + Methanethiol + CoA + CO2 (R10936, EC 4.2.1.155). Catalysed by (methylthio)acryloyl-CoA hydratase: JHW45_02485.

UDP-MurNAc biosynthesis, anhMurNAc => UDP-MurNAc (module M00996, partly present):
Step 1: 1,6-Anhydro-N-acetyl-beta-muramate <=> N-Acetylmuramic acid 6-phosphate. ATP + 1,6-Anhydro-N-acetyl-beta-muramate + H2O <=> ADP + N-Acetylmuramic acid 6-phosphate (R12755, EC 2.7.1.170). Catalysed by anhydro-N-acetylmuramic acid kinase: JHW45_06110.
Step 2: N-Acetylmuramic acid 6-phosphate <=> N-Acetylmuramate. Reaction R11785. No gene is listed for this step.
Step 3: N-Acetylmuramate <=> N-Acetylmuramic acid alpha-1-phosphate. N-Acetylmuramate + ATP <=> N-Acetylmuramic acid alpha-1-phosphate + ADP (R11024, EC 2.7.1.221). Catalysed by N-acetylmuramate 1-kinase: tsaE (JHW45_17255).
Step 4: N-Acetylmuramic acid alpha-1-phosphate <=> UDP-N-acetylmuramate. N-Acetylmuramic acid alpha-1-phosphate + UTP <=> UDP-N-acetylmuramate + Diphosphate (R11025, EC 2.7.7.99). Catalysed by N-acetyl-alpha-D-muramate 1-phosphate uridylyltransferase: JHW45_17260.

C10-C20 isoprenoid biosynthesis, bacteria (module M00364, partly present):
Step 1: Dimethylallyl diphosphate + Isopentenyl diphosphate <=> Geranyl diphosphate. Dimethylallyl diphosphate + Isopentenyl diphosphate <=> Diphosphate + Geranyl diphosphate (R01658, EC 2.5.1.1). Catalysed by farnesyl diphosphate synthase: JHW45_01995.
Step 2: Geranyl diphosphate + Isopentenyl diphosphate <=> trans,trans-Farnesyl diphosphate. Geranyl diphosphate + Isopentenyl diphosphate <=> Diphosphate + trans,trans-Farnesyl diphosphate (R02003, EC 2.5.1.10). Catalysed by farnesyl diphosphate synthase: JHW45_01995.
Step 3: trans,trans-Farnesyl diphosphate + Isopentenyl diphosphate <=> Geranylgeranyl diphosphate. Reaction R02061. No gene is listed for this step.

GABA biosynthesis, eukaryotes, putrescine => GABA (module M00135, partly present):
Step 1: Putrescine <=> N-Acetylputrescine. Reaction R01156. No gene is listed for this step.
Step 2: N-Acetylputrescine <=> N4-Acetylaminobutanal. N-Acetylputrescine + H2O + Oxygen <=> N4-Acetylaminobutanal + Ammonia + Hydrogen peroxide (R04025, EC 1.4.3.4). Catalysed by monoamine oxidase: JHW45_14850.
Step 3: N4-Acetylaminobutanal <=> 4-Acetamidobutanoate. N4-Acetylaminobutanal + NAD+ + H2O <=> 4-Acetamidobutanoate + NADH + H+ (R05050, EC 1.2.1.3). Catalysed by aldehyde dehydrogenase (NAD+): JHW45_10330, JHW45_13320, JHW45_14415.
Step 4: 4-Acetamidobutanoate <=> 4-Aminobutanoate. Reaction R01987. No gene is listed for this step.

Catechol ortho-cleavage, catechol => 3-oxoadipate (module M00568, partly present):
Step 1: Catechol <=> cis,cis-Muconate. Catechol + Oxygen <=> cis,cis-Muconate (R00817, EC 1.13.11.1). Catalysed by catechol 1,2-dioxygenase: JHW45_15640.
Step 2: cis,cis-Muconate <=> (S)-5-Oxo-2,5-dihydrofuran-2-acetate. Reaction R06989. No gene is listed for this step.
Step 3: (S)-5-Oxo-2,5-dihydrofuran-2-acetate <=> 2-Oxo-2,3-dihydrofuran-5-acetate. Reaction R06990. No gene is listed for this step.
Step 4: 2-Oxo-2,3-dihydrofuran-5-acetate <=> 3-Oxoadipate. 2-Oxo-2,3-dihydrofuran-5-acetate + H2O <=> 3-Oxoadipate (R02991, EC 3.1.1.24). Catalysed by 3-oxoadipate enol-lactonase: pcaD (JHW45_01910).

UDP-Xyl/L-Ara biosynthesis, UDP-Glc => UDP-Xyl => UDP-L-Ala (module M00997, partly present):
Step 1: UDP-glucose <=> UDP-glucuronate. UDP-glucose + H2O + 2 NAD+ <=> UDP-glucuronate + 2 NADH + 2 H+ (R00286, EC 1.1.1.22). Catalysed by UDPglucose 6-dehydrogenase: JHW45_16935.
Step 2: UDP-glucuronate <=> UDP-D-xylose. UDP-glucuronate <=> UDP-D-xylose + CO2 (R01384, EC 4.1.1.35). Catalysed by UDP-glucuronate decarboxylase: JHW45_17610.
Step 3: UDP-D-xylose <=> UDP-L-arabinose. Reaction R01473. No gene is listed for this step.

Further reactions:
- Pyruvate <=> Oxaloacetate. ATP + Pyruvate + HCO3- <=> ADP + Orthophosphate + Oxaloacetate (R00344, EC 6.4.1.1). Catalysed by pyruvate carboxylase: JHW45_04105.
- 2-Oxoglutarate <=> L-Glutamate. L-Glutamate + NADP+ + H2O <=> 2-Oxoglutarate + Ammonia + NADPH + H+ (R00248, EC 1.4.1.13, 1.4.1.3, 1.4.1.4). Catalysed by glutamate dehydrogenase (NAD(P)+): JHW45_03055; glutamate dehydrogenase (NADP+): gdhA (JHW45_15830); glutamate synthase (NADPH) large chain: gltB (JHW45_16675); glutamate synthase (NADPH) small chain: JHW45_16660.
- 5'-Methylthioadenosine <=> 5-Methylthio-D-ribose. 5'-Methylthioadenosine + H2O <=> Adenine + 5-Methylthio-D-ribose (R01401, EC 3.2.2.9). Catalysed by adenosylhomocysteine nucleosidase: JHW45_14500, JHW45_16385.
- 5'-Methylthioadenosine <=> S-Methyl-5-thio-D-ribose 1-phosphate. 5'-Methylthioadenosine + Orthophosphate <=> Adenine + S-Methyl-5-thio-D-ribose 1-phosphate (R01402, EC 2.4.2.28). Catalysed by purine-nucleoside/S-methyl-5'-thioadenosine phosphorylase / adenosine deaminase: pgeF.
- (5S,6S)-6-Amino-5-hydroxycyclohexa-1,3-diene-1-carboxylate <=> (1R,6S)-6-Amino-5-oxocyclohex-2-ene-1-carboxylate (R09707, EC 5.3.3.17). Catalysed by trans-2,3-dihydro-3-hydroxyanthranilate isomerase: JHW45_15050.
- 5-Oxopentanoate <=> Glutarate. 5-Oxopentanoate + NAD+ + H2O <=> Glutarate + NADH + H+ (R02401, EC 1.2.1.20). Catalysed by succinate-semialdehyde dehydrogenase / glutarate-semialdehyde dehydrogenase: JHW45_03965, JHW45_06925, JHW45_14115.
- (S)-2-Hydroxyglutarate <=> 2-Oxoglutarate. (S)-2-Hydroxyglutarate + Quinone <=> 2-Oxoglutarate + Hydroquinone (R12217, EC 1.1.5.13). Catalysed by (S)-2-hydroxyglutarate dehydrogenase: lhgO (JHW45_02270).
- Glutaryl-CoA <=> Crotonoyl-CoA. Glutaryl-CoA + Electron-transferring flavoprotein <=> Crotonoyl-CoA + Reduced electron-transferring flavoprotein + CO2 (R02488, EC 1.3.8.6). Catalysed by glutaryl-CoA dehydrogenase: JHW45_03370.
- D-Lysine <=> 6-Amino-2-oxohexanoate (R13034). Catalysed by D-lysine oxidase: JHW45_05110.
- L-Pipecolate <=> (S)-2,3,4,5-Tetrahydropyridine-2-carboxylate. (S)-2,3,4,5-Tetrahydropyridine-2-carboxylate <=> L-Pipecolate (R08414). Catalysed by L-pipecolate oxidase: JHW45_16320.
- D-Glycerate <=> 2-Phospho-D-glycerate. D-Glycerate + ATP <=> 2-Phospho-D-glycerate + ADP (R08572, EC 2.7.1.165). Catalysed by glycerate 2-kinase: JHW45_02220.
- N6-(L-1,3-Dicarboxypropyl)-L-lysine <=> L-Lysine. N6-(L-1,3-Dicarboxypropyl)-L-lysine + NAD+ + H2O <=> L-Lysine + 2-Oxoglutarate + NADH + H+ (R00715, EC 1.5.1.7). Catalysed by saccharopine dehydrogenase (NAD+, L-lysine forming): JHW45_02550.
- 1-Deoxy-D-xylulose 5-phosphate + Iminoglycine + Thiocarboxy-[sulfur-carrier protein] <=> 2-[(2R,5Z)-2-Carboxy-4-methylthiazol-5(2H)-ylidene]ethyl phosphate. 1-Deoxy-D-xylulose 5-phosphate + Iminoglycine + Thiocarboxy-[sulfur-carrier protein] <=> 2-[(2R,5Z)-2-Carboxy-4-methylthiazol-5(2H)-ylidene]ethyl phosphate + Sulfur-carrier protein + 2 H2O (R10247, EC 2.8.1.10). Catalysed by thiazole synthase: JHW45_15700.
- 4-Amino-5-hydroxymethyl-2-methylpyrimidine diphosphate + 2-(2-Carboxy-4-methylthiazol-5-yl)ethyl phosphate <=> Thiamin monophosphate. 4-Amino-5-hydroxymethyl-2-methylpyrimidine diphosphate + 2-(2-Carboxy-4-methylthiazol-5-yl)ethyl phosphate <=> Thiamin monophosphate + Diphosphate + CO2 (R10712, EC 2.5.1.3). Catalysed by thiamine-phosphate pyrophosphorylase: JHW45_08480, JHW45_15695.
- Demethylmenaquinol <=> Menaquinol. Demethylmenaquinol + S-Adenosyl-L-methionine <=> Menaquinol + S-Adenosyl-L-homocysteine (R09736, EC 2.1.1.163). Catalysed by demethylmenaquinone methyltransferase / 2-methoxy-6-polyprenyl-1,4-benzoquinol methylase: ubiE.
- trans-Cinnamate <=> cis-3-(3-Carboxyethenyl)-3,5-cyclohexadiene-1,2-diol. trans-Cinnamate + Oxygen + NADH + H+ <=> cis-3-(3-Carboxyethenyl)-3,5-cyclohexadiene-1,2-diol + NAD+ (R06783, EC 1.14.12.19). Catalysed by 3-phenylpropionate/trans-cinnamate dioxygenase ferredoxin reductase component: JHW45_14595.
- trans-3-Hydroxycinnamate <=> trans-2,3-Dihydroxycinnamate. trans-3-Hydroxycinnamate + Oxygen + NADH + H+ <=> trans-2,3-Dihydroxycinnamate + H2O + NAD+ (R06787, EC 1.14.13.127). Catalysed by 3-(3-hydroxy-phenyl)propionate hydroxylase: JHW45_00185.
- Coproporphyrin III <=> Fe-coproporphyrin III. Fe-coproporphyrin III + 2 H+ <=> Coproporphyrin III + Fe2+ (R11329, EC 4.99.1.9). Catalysed by protoporphyrin/coproporphyrin ferrochelatase: JHW45_14715.
- Glycine <=> Iminoglycine. Glycine + Oxygen <=> Iminoglycine + Hydrogen peroxide (R07463, EC 1.4.3.19). Catalysed by glycine oxidase: JHW45_15710.
- (Z)-But-2-ene-1,2,3-tricarboxylate <=> (2S,3R)-3-Hydroxybutane-1,2,3-tricarboxylate. (2S,3R)-3-Hydroxybutane-1,2,3-tricarboxylate <=> (Z)-But-2-ene-1,2,3-tricarboxylate + H2O (R04425, EC 4.2.1.99). Catalysed by aconitate hydratase A / 2-methylisocitrate dehydratase: acnA.
- Oxaloacetate <=> L-Aspartate. L-Aspartate + 2-Oxoglutarate <=> Oxaloacetate + L-Glutamate (R00355, EC 2.6.1.1). Catalysed by aspartate aminotransferase: JHW45_12975; aspartate aminotransferase: JHW45_14095.
- Glycine <=> 5-Aminolevulinate. Succinyl-CoA + Glycine <=> 5-Aminolevulinate + CoA + CO2 (R00830, EC 2.3.1.37). Catalysed by 5-aminolevulinate synthase: hemA (JHW45_09200).
- Anthraniloyl-CoA <=> 2-Methylquinolin-4-ol. Anthraniloyl-CoA + 2 Malonyl-CoA <=> 2-Methylquinolin-4-ol + 3 CO2 + 3 CoA (R12049, EC 2.3.1.-). Catalysed by acyl carrier protein: JHW45_09310, JHW45_13915.
- Indoleglycerol phosphate <=> Indole. Indoleglycerol phosphate <=> Indole + D-Glyceraldehyde 3-phosphate (R02340, EC 4.2.1.20). Catalysed by tryptophan synthase alpha chain: JHW45_10180; tryptophan synthase beta chain: trpB.
- Acetyl phosphate <=> Acetyl-CoA. Acetyl-CoA + Orthophosphate <=> CoA + Acetyl phosphate (R00230, EC 2.3.1.8). Catalysed by phosphate acetyltransferase: JHW45_01475.
- Acetate <=> Acetyl-CoA. ATP + Acetate + CoA <=> AMP + Diphosphate + Acetyl-CoA (R00235, EC 6.2.1.1). Catalysed by acetyl-CoA synthetase: JHW45_05570, acs (JHW45_08680).
- D-Glucose 1-phosphate <=> UDP-glucose. UTP + D-Glucose 1-phosphate <=> Diphosphate + UDP-glucose (R00289, EC 2.7.7.9). Catalysed by UTP--glucose-1-phosphate uridylyltransferase: JHW45_01615.
- 5,10-Methylenetetrahydrofolate <=> 5-Methyltetrahydrofolate. 5-Methyltetrahydrofolate + NAD+ <=> 5,10-Methylenetetrahydrofolate + NADH + H+ (R07168, EC 1.5.1.54). Catalysed by methylenetetrahydrofolate reductase (NADH): JHW45_09260, metF (JHW45_16190).
- 2-Dehydro-3-deoxy-D-galactonate <=> 2-Dehydro-3-deoxy-6-phospho-D-galactonate. ATP + 2-Dehydro-3-deoxy-D-galactonate <=> ADP + 2-Dehydro-3-deoxy-6-phospho-D-galactonate (R03387, EC 2.7.1.58). Catalysed by 2-dehydro-3-deoxygalactonokinase: JHW45_00105.
- Thiamine <=> Thiamin diphosphate. ATP + Thiamine <=> AMP + Thiamin diphosphate (R00619, EC 2.7.6.2). Catalysed by thiamine pyrophosphokinase: JHW45_10555.
- L-Tryptophan <=> Tryptamine. L-Tryptophan <=> Tryptamine + CO2 (R00685, EC 4.1.1.105, 4.1.1.28). Catalysed by aromatic-L-amino-acid/L-tryptophan decarboxylase: JHW45_00070.
- 2-trans,6-trans-Farnesal <=> Farnesoic acid. 2-trans,6-trans-Farnesal + NAD+ + H2O <=> Farnesoic acid + NADH + H+ (R08146, EC 1.2.1.3). Catalysed by aldehyde dehydrogenase (NAD+): JHW45_10330, JHW45_13320, JHW45_14415.
- (S)-Malate <=> Glyoxylate. (S)-Malate + CoA <=> Acetyl-CoA + H2O + Glyoxylate (R00472, EC 2.3.3.9). Catalysed by malate synthase: JHW45_02295.
- Maleic acid <=> Fumarate (R01087, EC 5.2.1.1). Catalysed by maleate isomerase: JHW45_05755.
- L-Threonine <=> 2-Oxobutanoate. L-Threonine <=> 2-Oxobutanoate + Ammonia (R00996, EC 4.3.1.19). Catalysed by threonine dehydratase: eutB, JHW45_12715, ilvA.
- S-Adenosyl-L-homocysteine <=> S-Ribosyl-L-homocysteine. S-Adenosyl-L-homocysteine + H2O <=> S-Ribosyl-L-homocysteine + Adenine (R00194, EC 3.2.2.9). Catalysed by adenosylhomocysteine nucleosidase: JHW45_14500, JHW45_16385.
- N-Acetyl-D-mannosamine <=> N-Acetyl-D-mannosamine 6-phosphate. ATP + N-Acetyl-D-mannosamine <=> ADP + N-Acetyl-D-mannosamine 6-phosphate (R02705, EC 2.7.1.60). Catalysed by N-acylmannosamine kinase: JHW45_02895.
- L-Tyrosine <=> Tyramine. L-Tyrosine <=> Tyramine + CO2 (R00736, EC 4.1.1.28). Catalysed by aromatic-L-amino-acid/L-tryptophan decarboxylase: JHW45_00070.
- Ammonia <=> L-Glutamine. ATP + L-Glutamate + Ammonia <=> ADP + Orthophosphate + L-Glutamine (R00253, EC 6.3.1.2). Catalysed by glutamine synthetase: JHW45_05450, glnA (JHW45_05515), JHW45_15070.
- Very-long-chain acyl-CoA <=> Very-long-chain alpha-carboxyacyl-CoA. ATP + Very-long-chain acyl-CoA + HCO3- <=> ADP + Orthophosphate + Very-long-chain alpha-carboxyacyl-CoA (R13256, EC 6.4.1.-). Catalysed by acetyl-CoA/propionyl-CoA/long-chain acyl-CoA carboxylase, biotin carboxylase, biotin carboxyl carrier protein: JHW45_06605.
- (2R)-3-Sulfolactate <=> 3-Sulfopyruvate. (2R)-3-Sulfolactate + NAD+ <=> 3-Sulfopyruvate + NADH + H+ (R07136, EC 1.1.1.37). Catalysed by malate dehydrogenase: mdh.
- (R)-Pantoate + beta-Alanine <=> Pantothenate. ATP + (R)-Pantoate + beta-Alanine <=> AMP + Diphosphate + Pantothenate (R02473, EC 6.3.2.1). Catalysed by pantoate--beta-alanine ligase: JHW45_04065.
- 3-Oxopropanoate <=> Acetyl-CoA. 3-Oxopropanoate + CoA + NAD+ <=> Acetyl-CoA + CO2 + NADH + H+ (R00705, EC 1.2.1.18, 1.2.1.27). Catalysed by malonate-semialdehyde dehydrogenase (acetylating) / methylmalonate-semialdehyde dehydrogenase: JHW45_05270.
- 3-Oxopropanoate <=> Acetyl-CoA. 3-Oxopropanoate + CoA + NADP+ <=> Acetyl-CoA + CO2 + NADPH + H+ (R00706, EC 1.2.1.18). Catalysed by malonate-semialdehyde dehydrogenase (acetylating) / methylmalonate-semialdehyde dehydrogenase: JHW45_05270.
- O-Phospho-L-homoserine <=> L-Threonine. O-Phospho-L-homoserine + H2O <=> L-Threonine + Orthophosphate (R01466, EC 4.2.3.1). Catalysed by threonine synthase: JHW45_04560.
- Trimethylamine <=> 2-(Methylthio)ethanesulfonate. Trimethylamine + Coenzyme M <=> 2-(Methylthio)ethanesulfonate + Dimethylamine (R09124, EC 2.1.1.250). Catalysed by trimethylamine---corrinoid protein Co-methyltransferase: JHW45_10355.
- Acetoacetate <=> (R)-3-Hydroxybutanoate. (R)-3-Hydroxybutanoate + NAD+ <=> Acetoacetate + NADH + H+ (R01361, EC 1.1.1.30). Catalysed by 3-hydroxybutyrate dehydrogenase: JHW45_12980.
- 3-Aminopropanal <=> beta-Alanine. 3-Aminopropanal + NAD+ + H2O <=> beta-Alanine + NADH + H+ (R00904, EC 1.2.1.3). Catalysed by aldehyde dehydrogenase (NAD+): JHW45_10330, JHW45_13320, JHW45_14415.
- CDP-3,6-dideoxy-D-glucose <=> CDP-3,6-dideoxy-D-mannose (R04266, EC 5.1.3.10). Catalysed by CDP-paratose 2-epimerase: JHW45_17635.
- 1D-myo-Inositol 3-phosphate <=> myo-Inositol. 1D-myo-Inositol 3-phosphate + H2O <=> myo-Inositol + Orthophosphate (R01187, EC 3.1.3.25). Catalysed by myo-inositol-1(or 4)-monophosphatase: JHW45_16180, JHW45_17420.
- Agmatine <=> Putrescine. Agmatine + H2O <=> Putrescine + Urea (R01157, EC 3.5.3.11). Catalysed by agmatinase: speB (JHW45_14000).
- gamma-L-Glutamylputrescine <=> gamma-Glutamyl-gamma-aminobutyraldehyde. gamma-L-Glutamylputrescine + H2O + Oxygen <=> gamma-Glutamyl-gamma-aminobutyraldehyde + Ammonia + Hydrogen peroxide (R07415, EC 1.4.3.-). Catalysed by gamma-glutamylputrescine oxidase: JHW45_15065.
- 5-Hydroxy-L-tryptophan <=> Serotonin. 5-Hydroxy-L-tryptophan <=> Serotonin + CO2 (R02701, EC 4.1.1.28). Catalysed by aromatic-L-amino-acid/L-tryptophan decarboxylase: JHW45_00070.
- 3,4-Dihydroxy-L-phenylalanine <=> Dopamine. 3,4-Dihydroxy-L-phenylalanine <=> Dopamine + CO2 (R02080, EC 4.1.1.28). Catalysed by aromatic-L-amino-acid/L-tryptophan decarboxylase: JHW45_00070.
- Sulfate <=> Adenylyl sulfate. ATP + Sulfate <=> Diphosphate + Adenylyl sulfate (R00529, EC 2.7.7.4). Catalysed by sulfate adenylyltransferase: JHW45_05685.
- 3'-Phosphoadenylyl sulfate <=> Sulfite. Thioredoxin + 3'-Phosphoadenylyl sulfate <=> Thioredoxin disulfide + Sulfite + Adenosine 3',5'-bisphosphate (R02021, EC 1.8.4.8). Catalysed by phosphoadenosine phosphosulfate reductase: JHW45_13460.
- Sulfite <=> Hydrogen sulfide. Hydrogen sulfide + 3 NADP+ + 3 H2O <=> Sulfite + 3 NADPH + 3 H+ (R00858, EC 1.8.1.2). Catalysed by sulfite reductase (NADPH) hemoprotein beta-component: JHW45_13455.
- 1-Acyl-sn-glycerol 3-phosphate <=> Phosphatidate. Phosphatidate + CoA <=> 1-Acyl-sn-glycerol 3-phosphate + Acyl-CoA (R02241, EC 2.3.1.51). Catalysed by 1-acyl-sn-glycerol-3-phosphate acyltransferase: JHW45_03325.
- 2,5-Dioxopentanoate <=> 2-Oxoglutarate. 2,5-Dioxopentanoate + NADP+ + H2O <=> 2-Oxoglutarate + NADPH + H+ (R00264, EC 1.2.1.3). Catalysed by aldehyde dehydrogenase (NAD+): JHW45_10330, JHW45_13320, JHW45_14415.
- (S)-1-Pyrroline-5-carboxylate <=> L-Proline. L-Proline + NAD+ <=> (S)-1-Pyrroline-5-carboxylate + NADH + H+ (R01248, EC 1.5.1.2). Catalysed by pyrroline-5-carboxylate reductase: JHW45_08120, JHW45_15025.
- Prephenate <=> 3-(4-Hydroxyphenyl)pyruvate. Prephenate + NAD+ <=> 3-(4-Hydroxyphenyl)pyruvate + CO2 + NADH + H+ (R01728, EC 1.3.1.12). Catalysed by cyclohexadieny/prephenate dehydrogenase: JHW45_07885.
- L-Arogenate <=> L-Tyrosine. L-Arogenate + NAD+ <=> L-Tyrosine + CO2 + NADH + H+ (R00732, EC 1.3.1.43). Catalysed by cyclohexadieny/prephenate dehydrogenase: JHW45_07885.
- Phosphatidate <=> CDP-diacylglycerol. CTP + Phosphatidate <=> Diphosphate + CDP-diacylglycerol (R01799, EC 2.7.7.41). Catalysed by phosphatidate cytidylyltransferase: JHW45_07735.
- L-Arogenate <=> L-Phenylalanine. L-Arogenate <=> L-Phenylalanine + H2O + CO2 (R00691, EC 4.2.1.51). Catalysed by prephenate dehydratase: JHW45_08625.
- UDP-glucose <=> UDP-6-sulfoquinovose. UDP-glucose + Sulfite <=> UDP-6-sulfoquinovose + H2O (R05775, EC 3.13.1.1). Catalysed by UDP-sulfoquinovose synthase: JHW45_09940.
